Valine, leucine, and isoleucine metabolism in Rickettsia conorii str. Malish 7
Subsystem of KBase model GCF_000007025.1, a genome-scale metabolic model of Rickettsia conorii str. Malish 7. It holds 3 reactions and 4 genes.
The model file names no subsystems; reactions are grouped by the subsystem or pathway that their identifiers have in BiGG, VMH, KEGG or MetaCyc, so a group may be only a fragment of its pathway.

reaction | equation | compartment | EC | gene rule | PMID
3-Hydroxy-2-methylpropanoate:NAD+ oxidoreductase | NAD + 3-Hydroxyisobutyrate <-> NADH + H+ + 3-Oxo-2-methylpropanoate | cytosol | 1.1.1.31 | RC_RS04205 and RC_RS04200 and RC_RS04195 and RC_RS04190 | -
acyl-CoA dehydrogenase (isovaleryl-CoA) | NADH + H+ + Dimethylacryloyl-CoA -> NAD + Isovaleryl-CoA | cytosol | 1.3.99.10 | - | -
3-isopropylmalate dehydrogenase | NAD + 2-Isopropylmalate -> NADH + CO2 + 4MOP | cytosol | - | - | -

Genes: RC_RS04205, RC_RS04200, RC_RS04195, RC_RS04190